One subsystem of Gut microbiome atlas model msp_1308, a genome-scale metabolic model of Turicibacter sanguinis 2 (metagenomic species pangenome msp_1308): 11 reactions.
The model file names no subsystems; reactions are grouped by the subsystem or pathway that their identifiers have in BiGG, VMH, KEGG or MetaCyc, so a group may be only a fragment of its pathway.

1. L-Glutamate:NADP+ oxidoreductase (deaminating), EC 1.4.1.3, 1.4.1.4
   NADPH + NH3 + 2-Oxoglutarate + H+ => H2O + NADP + L-Glutamate  (cytosol)

2. L-Glutamate:ammonia ligase (ADP-forming), EC 6.3.1.2
   ATP + NH3 + L-Glutamate => ADP + Phosphate + L-Glutamine + H+  (cytosol)

3. L-Glutamate:NADP+ oxidoreductase (transaminating), EC 1.4.1.13
   NADPH + 2-Oxoglutarate + L-Glutamine + H+ => NADP + 2 L-Glutamate  (cytosol)

4. L-Aspartate:2-oxoglutarate aminotransferase, EC 2.6.1.1
   2-Oxoglutarate + L-Aspartate <=> L-Glutamate + Oxaloacetate  (cytosol)

5. 4-Aminobutanoate:2-oxoglutarate aminotransferase, EC 2.6.1.19
   2-Oxoglutarate + GABA <=> L-Glutamate + 4-Oxobutanoate  (cytosol)

6. L-Glutamine amidohydrolase, EC 3.5.1.2, 3.5.1.38, 6.3.5.5
   H2O + L-Glutamine => NH3 + L-Glutamate  (cytosol)

7. L-aspartate:L-glutamine amido-ligase (AMP-forming), EC 6.3.5.4
   H2O + ATP + L-Aspartate + L-Glutamine => PPi + AMP + L-Glutamate + L-Asparagine  (cytosol)

8. L-Asparagine amidohydrolase, EC 3.5.1.1, 3.5.1.38
   H2O + L-Asparagine => NH3 + L-Aspartate  (cytosol)

9. L-Aspartate 4-carboxy-lyase, EC 4.1.1.12
   L-Aspartate + H+ => CO2 + L-Alanine  (cytosol)

10. L-Alanine:glyoxylate aminotransferase, EC 2.6.1.44
   L-Alanine + Glyoxalate <=> Pyruvate + Glycine  (cytosol)

11. L-Glutamine:D-fructose-6-phosphate aminotransferase (hexose, EC 2.6.1.16
   L-Glutamine + D-fructose-6-phosphate => L-Glutamate + D-Glucosamine phosphate  (cytosol)

Subsystem: Alanine, aspartate and glutamate metabolism